One subsystem of blankName (bioengtaltech/eciYali5-GEM), a genome-scale metabolic model of Yarrowia lipolytica CLIB122: 23 reactions and 14 genes.

1. D-arabinose 1-dehydrogenase (NAD)
   NAD + D-arabinose + 0.0813353 prot_Q6BZU5 => H+_p+1 + NADH + D-arabinono-1,4-lactone  (cytoplasm)
   Genes: YALI0F30811g Closed in the default model.

2. xylose reductase
   H+_p+1 + D-xylose + NADPH + 0.0415139 prot_Q6C9X2 => xylitol + NADP(+)  (cytoplasm)
   Genes: YALI0D07634g

3. xylitol dehydrogenase (D-xyulose-forming)
   xylitol + NAD + 0.0622974 prot_Q6C648 => H+_p+1 + D-xylulose + NADH  (cytoplasm)
   Genes: YALI0E12463g

4. arabinose reductase
   H+_p+1 + L-arabinose + NADPH + 0.247413 prot_Q6C9X2 => L-arabinitol + NADP(+)  (cytoplasm)
   Genes: YALI0D07634g

5. D-arabinose 1-dehydrogenase (NADP)
   NADP(+) + D-arabinose + 0.637781 prot_Q6CGV3 => H+_p+1 + NADPH + D-arabinono-1,4-lactone  (cytoplasm)
   Genes: YALI0A15906g Closed in the default model.

6. UDP-glucose:NAD+ 6-oxidoreductase (reversible)
   3 H+_p+1 + 2 NADH + UDP-D-glucuronate + 0.141738 prot_Q6CAJ1 => UDP-D-glucose + 2 NAD + H2O  (cytoplasm)
   Genes: YALI0D02321g

7. UDP-glucose:NAD+ 6-oxidoreductase
   UDP-D-glucose + 2 NAD + H2O + 7.84363 prot_Q6CAJ1 => 3 H+_p+1 + 2 NADH + UDP-D-glucuronate  (cytoplasm)
   Genes: YALI0D02321g

8. erythrose reductase
   H+_p+1 + NADH + erythrose + 0.780944 prot_standard => NAD + erythritol  (cytoplasm)

9. erythrose reductase (reversible)
   NAD + erythritol + 0.780944 prot_standard => H+_p+1 + NADH + erythrose  (cytoplasm)

10. arabinitol dehydrogenase
   H+_p+1 + D-xylulose + NADH + 0.780944 prot_standard => NAD + D-arabinitol  (cytoplasm)

11. arabinitol dehydrogenase (reversible)
   NAD + D-arabinitol + 0.780944 prot_standard => H+_p+1 + D-xylulose + NADH  (cytoplasm)

12. xylulokinase
   D-xylulose + ATP + 14.2129 prot_Q6C246 => H+_p+1 + ADP + D-xylulose 5-phosphate  (cytoplasm)
   Genes: YALI0F10923g

13. erythrose kinase (reversible)
   ATP + erythrose + 0.780944 prot_standard => D-erythrose 4-phosphate + ADP  (cytoplasm)

14. erythrose kinase
   D-erythrose 4-phosphate + ADP + 0.780944 prot_standard => ATP + erythrose  (cytoplasm)

15. D-arabinono-1,4-lactone oxidase
   oxygen + D-arabinono-1,4-lactone + 0.782828 prot_Q6CG88 => hydrogen peroxide + dehydro-D-arabinono-1,4-lactone  (cytoplasm)
   Genes: YALI0A21263g

16. D-arabinono-1,4-lactone oxidase (reversible)
   hydrogen peroxide + dehydro-D-arabinono-1,4-lactone + 3.23234 prot_Q6CG88 => oxygen + D-arabinono-1,4-lactone  (cytoplasm)
   Genes: YALI0A21263g

17. D-arabinose 1-dehydrogenase (NADP)
   NADP(+) + D-arabinose + 0.69924 prot_Q6CFG7 => H+_p+1 + NADPH + D-arabinono-1,4-lactone  (cytoplasm)
   Genes: YALI0B07117g Closed in the default model.

18. D-arabinose 1-dehydrogenase (NADP)
   NADP(+) + D-arabinose + 0.638656 prot_Q6CDR7 => H+_p+1 + NADPH + D-arabinono-1,4-lactone  (cytoplasm)
   Genes: YALI0B21780g Closed in the default model.

19. D-arabinose 1-dehydrogenase (NADP)
   NADP(+) + D-arabinose + 0.640072 prot_Q6CCI5 => H+_p+1 + NADPH + D-arabinono-1,4-lactone  (cytoplasm)
   Genes: YALI0C09119g Closed in the default model.

20. D-arabinose 1-dehydrogenase (NADP)
   NADP(+) + D-arabinose + 0.651488 prot_Q6CC16 => H+_p+1 + NADPH + D-arabinono-1,4-lactone  (cytoplasm)
   Genes: YALI0C13508g Closed in the default model.

21. D-arabinose 1-dehydrogenase (NADP)
   NADP(+) + D-arabinose + 0.639569 prot_Q6CAC3 => H+_p+1 + NADPH + D-arabinono-1,4-lactone  (cytoplasm)
   Genes: YALI0D04092g Closed in the default model.

22. D-arabinose 1-dehydrogenase (NADP)
   NADP(+) + D-arabinose + 0.638004 prot_Q6C5G1 => H+_p+1 + NADPH + D-arabinono-1,4-lactone  (cytoplasm)
   Genes: YALI0E18348g Closed in the default model.

23. D-arabinose 1-dehydrogenase (NADP)
   NADP(+) + D-arabinose + 0.677673 prot_Q6C2L0 => H+_p+1 + NADPH + D-arabinono-1,4-lactone  (cytoplasm)
   Genes: YALI0F06974g Closed in the default model.

Subsystem: Pentose and glucuronate interconversions